gmx (ericamanga/SoybeanSeedModel): Reactions with no subsystem (part 12 of 15)
Organism: an organism or community that the file does not name
2668 reactions and 6126 genes.

- 2 geranylgeranyl diphosphate -> diphosphate + prephytoene diphosphate in the cytosol. phytoene synthase, encoded by GLYMA.18G000600 or GLYMA.02G283400 or GLYMA.11G256400 or GLYMA.14G209700 or GLYMA.02G240200 or GLYMA.08G306200 or GLYMA.18G111900 or GLYMA.18G121500 or GLYMA.14G031200.
- prephytoene diphosphate -> diphosphate + 15-cis-phytoene in the cytosol. phytoene synthase, encoded by GLYMA.18G000600 or GLYMA.02G283400 or GLYMA.11G256400 or GLYMA.14G209700 or GLYMA.02G240200 or GLYMA.08G306200 or GLYMA.18G111900 or GLYMA.18G121500 or GLYMA.14G031200.
- 15-cis-phytoene + 2 a plastoquinone -> 9,15,9'-tri-cis-zeta;-carotene + 2 a plastoquinol in the cytosol. RXN-11355, encoded by GLYMA.11G253000 or GLYMA.18G003900 or GLYMA.05G120300.
- 9,15,9'-tri-cis-zeta;-carotene -> 9,9'-di-cis-zeta;-carotene in the cytosol. RXN-11354, encoded by GLYMA.11G252500 or GLYMA.18G004400.
- 15-cis-phytoene + a plastoquinone -> a plastoquinol + 15,9'-di-cis-phytofluene in the cytosol. 15-cis-phytoene desaturase, encoded by GLYMA.11G253000 or GLYMA.18G003900 or GLYMA.05G120300.
- a plastoquinone + 15,9'-di-cis-phytofluene -> 9,15,9'-tri-cis-zeta;-carotene + a plastoquinol in the cytosol. 15-cis-phytoene desaturase, encoded by GLYMA.11G253000 or GLYMA.18G003900 or GLYMA.05G120300.
- geranylgeranyl diphosphate + sn-glycerol 1-phosphate -> diphosphate + 3-(O-geranylgeranyl)-sn-glycerol 1-phosphate in the cytosol. 2.5.1.41-RXN, encoded by GLYMA.14G147300.
- geranylgeranyl diphosphate -> (-)-ent-copalyl diphosphate in the cytosol. 5.5.1.13-RXN, encoded by GLYMA.03G154400 or GLYMA.19G157000 or GLYMA.03G154700 or GLYMA.03G154500 or GLYMA.19G156800.
- (-)-ent-copalyl diphosphate -> ent-kaurene + diphosphate in the cytosol. 4.2.3.19-RXN, encoded by GLYMA.08G163900 or GLYMA.02G136000 or GLYMA.07G208900 or GLYMA.04G244200 or GLYMA.04G211100 or GLYMA.14G157400 or GLYMA.15G263300 or GLYMA.06G155000 or GLYMA.13G035600 or GLYMA.06G119100.
- H+ + NADPH + oxygen + ent-kaurene -> NADP+ + H2O + ent-kaurenol in the cytosol. ent-kaurene 19-hydroxylase, encoded by GLYMA.03G154900 or GLYMA.15G002200 or GLYMA.13G371400.
- H+ + NADPH + oxygen + ent-kaurenol -> NADP+ + 2 H2O + ent-kaurenal in the cytosol. ent-kaurenol 19-dehydrogenase, encoded by GLYMA.03G154900 or GLYMA.15G002200 or GLYMA.13G371400.
- NADPH + oxygen + ent-kaurenal -> NADP+ + H2O + ent-kaur-16-en-19-oate in the cytosol. ent-kaurenal 19-hydroxylase, encoded by GLYMA.03G154900 or GLYMA.15G002200 or GLYMA.13G371400.
- H+ + NADPH + oxygen + ent-kaur-16-en-19-oate -> NADP+ + H2O + ent-7alpha;-hydroxykaur-16-en-19-oate in the cytosol. ent-kaurenoate monooxygenase, encoded by GLYMA.15G135200 or GLYMA.09G029400.
- H+ + NADPH + oxygen + ent-7alpha;-hydroxykaur-16-en-19-oate -> NADP+ + 2 H2O + gibberellin A12-aldehyde in the cytosol. ent-7alpha;-hydroxykaur-16-en-19-oate monooxygenase, encoded by GLYMA.15G135200 or GLYMA.09G029400.
- H+ + NADPH + oxygen + gibberellin A12-aldehyde -> NADP+ + H2O + gibberellin A14-aldehyde in the cytosol. RXN-6545, encoded by GLYMA.07G015900.
- NADPH + oxygen + gibberellin A12-aldehyde -> NADP+ + H2O + gibberellin A12 in the cytosol. GA12-aldehyde monooxygenase, encoded by GLYMA.15G135200 or GLYMA.09G029400.
- H+ + NADPH + oxygen + gibberellin A12 -> NADP+ + H2O + 16alpha;, 17-epoxy gibberellin A12 in the cytosol. RXN-11387, encoded by GLYMA.18G218600 or GLYMA.11G201300 or GLYMA.03G106600 or GLYMA.18G218400.
- H+ + NADH + oxygen + gibberellin A12 -> NAD + H2O + 16alpha;, 17-epoxy gibberellin A12 in the cytosol. RXN-11387, encoded by GLYMA.18G218600 or GLYMA.11G201300 or GLYMA.03G106600 or GLYMA.18G218400.
- 2 H+ + 3 NADPH + 3 oxygen + ent-kaur-16-en-19-oate -> 3 NADP+ + 4 H2O + gibberellin A12 in the cytosol. RXN-13189, encoded by GLYMA.15G135200 or GLYMA.09G029400.
- 2 H+ + 3 NADPH + 3 oxygen + ent-kaurene -> 3 NADP+ + 4 H2O + ent-kaur-16-en-19-oate in the cytosol. RXN-13190, encoded by GLYMA.03G154900 or GLYMA.15G002200 or GLYMA.13G371400.
- NAD + 10-hydroxy-alpha;-humulene -> H+ + NADH + zerumbone in the cytosol. RXN-10629, encoded by GLYMA.03G208700.
- NADP+ + a 3R-hydroxy cis delta;9-hexadecenoyl-[acp] -> H+ + NADPH + a 3-oxo-cis-delta;9-hexadecenoyl-[acp] in the cytosol. RXN-10659, no gene assigned.
- H2O + a myristoyl-[acp] -> H+ + a holo-[acyl-carrier protein] + myristate in the cytosol. myristoyl-ACP hydrolase activity, encoded by GLYMA.03G002300.
- H+ + NADPH + oxygen -> NADP+ + hydrogen peroxide in the cytosol. RXN-10745, encoded by GLYMA.20G029600 or GLYMA.08G018900 or GLYMA.07G130800 or GLYMA.08G005900 or GLYMA.05G198700 or GLYMA.06G162300 or GLYMA.03G236300 or GLYMA.05G212500 or GLYMA.11G020700 or GLYMA.19G233900 or GLYMA.20G236200 or GLYMA.09G073200 or GLYMA.04G203200 or GLYMA.10G152200 or GLYMA.01G222700 or GLYMA.15G182000 or GLYMA.05G021100 or GLYMA.17G078300.
- H+ + NADH + oxygen -> NAD + hydrogen peroxide in the cytosol. RXN-10745, encoded by GLYMA.20G029600 or GLYMA.08G018900 or GLYMA.07G130800 or GLYMA.08G005900 or GLYMA.05G198700 or GLYMA.06G162300 or GLYMA.03G236300 or GLYMA.05G212500 or GLYMA.11G020700 or GLYMA.19G233900 or GLYMA.20G236200 or GLYMA.09G073200 or GLYMA.04G203200 or GLYMA.10G152200 or GLYMA.01G222700 or GLYMA.15G182000 or GLYMA.05G021100 or GLYMA.17G078300.
- H2O + oleamide -> oleate + ammonium in the cytosol. RXN-10756, encoded by GLYMA.08G003100 or GLYMA.04G207800 or GLYMA.15G060700 or GLYMA.13G254200 or GLYMA.05G195500 or GLYMA.06G158000.
- H2O + adenosine diphosphate D-ribose -> 2 H+ + AMP + alpha;-D-ribose-1-phosphate in the cytosol. RXN-10763, encoded by GLYMA.05G054900 or GLYMA.11G176200 or GLYMA.18G065700 or GLYMA.05G054800.
- H2O + 4-methylumbelliferyl glucoside -> beta;-D-glucose + 4-methylumbelliferone in the cytosol. RXN-10769, encoded by GLYMA.09G178100 or GLYMA.07G100500 or GLYMA.11G132300.
- H2O + beta;-gentiobiose -> 2 beta;-D-glucose in the cytosol. RXN-10772, encoded by GLYMA.09G178100 or GLYMA.07G100500 or GLYMA.11G132300.
- H2O + beta;-D-cellobiose -> 2 beta;-D-glucose in the cytosol. cellobiose beta;-glucosidase, encoded by GLYMA.09G178100 or GLYMA.07G100500 or GLYMA.11G132300.
- H2O + 5',5'''-diadenosine pentaphosphate -> H+ + AMP + adenosine tetraphosphate in the cytosol. RXN-10774, encoded by GLYMA.16G046400 or GLYMA.11G155900 or GLYMA.16G148600 or GLYMA.04G135000 or GLYMA.15G233700 or GLYMA.02G067500 or GLYMA.13G195300 or GLYMA.19G031200 or GLYMA.19G031500.
- coenzyme A + H2O -> 2 H+ + adenosine 3',5'-bisphosphate + 4'-phosphopantetheine in the cytosol. RXN-10811, encoded by GLYMA.07G204200 or GLYMA.13G171900 or GLYMA.13G232600 or GLYMA.15G080100.
- NADP+ + all-trans-retinol <-> H+ + NADPH + all-trans-retinal in the cytosol. RXN-10841, encoded by GLYMA.18G019900 or GLYMA.09G166100 or GLYMA.11G237000 or GLYMA.02G078600 or GLYMA.16G216200 or GLYMA.06G126500 or GLYMA.18G244400 or GLYMA.04G237500 or GLYMA.02G193500 or GLYMA.09G248400.
- oxygen + H2O + all-trans-retinal -> H+ + hydrogen peroxide + all-trans-retinoate in the cytosol. retinal oxidase, no gene assigned.
- H2O + ADP -> H+ + phosphate + AMP in the cytosol. RXN-10862, encoded by GLYMA.02G107700 or GLYMA.01G154700 or GLYMA.01G047100 or GLYMA.11G089700 or GLYMA.16G043500 or GLYMA.16G043300 or GLYMA.16G043400.
- H2O + 1D-myo-inositol 5-monophosphate -> phosphate + myo-inositol in the cytosol. RXN-10953, no gene assigned.
- H2O + 1D-myo-inositol 6-monophosphate -> phosphate + myo-inositol in the cytosol. RXN-10954, no gene assigned.
- H2O + 5',5'''-diadenosine hexaphosphate -> H+ + AMP + adenosine pentaphosphate in the cytosol. RXN-10967, encoded by GLYMA.16G046400 or GLYMA.11G155900 or GLYMA.16G148600 or GLYMA.04G135000 or GLYMA.15G233700 or GLYMA.02G067500 or GLYMA.13G195300 or GLYMA.19G031200 or GLYMA.19G031500.
- phenoxy radical VII <-> quinol vinyl ether in the cytosol. RXN-11086, no gene assigned.
- H2O + angiotensin II -> L-Phenylalanine + angiotensin-(1-7) in the cytosol. RXN-11112, encoded by GLYMA.19G174600 or GLYMA.13G133300 or GLYMA.16G025500 or GLYMA.08G285100 or GLYMA.10G291000 or GLYMA.03G129900 or GLYMA.02G095700 or GLYMA.03G173700 or GLYMA.07G056500 or GLYMA.20G240100 or GLYMA.19G132200 or GLYMA.13G082400 or GLYMA.18G285700 or GLYMA.19G255200 or GLYMA.18G140500.
- H+ + NADPH + aldehydo-D-galacturonate -> NADP+ + aldehydo-L-galactonate in the cytosol. RXN-11151, no gene assigned.
- H+ + aldehydo-L-galactonate -> H2O + L-galactono-1,4-lactone in the cytosol. galactonolactonase, no gene assigned.
- NADPH + coumaryl acetate -> NADP+ + Acetate + trans-anol in the cytosol. anol synthase, no gene assigned.
- S-adenosyl-L-methionine + trans-anol -> H+ + S-adenosyl-L-homocysteine + t-anethole in the cytosol. trans-anol O-methyltransferase, encoded by GLYMA.07G048800.
- H+ + NADPH + oxygen + gibberellin A9 -> NADP+ + H2O + 16alpha;, 17-epoxy gibberellin A9 in the cytosol. RXN-11388, encoded by GLYMA.18G218600 or GLYMA.11G201300 or GLYMA.03G106600 or GLYMA.18G218400.
- H+ + NADH + oxygen + gibberellin A9 -> NAD + H2O + 16alpha;, 17-epoxy gibberellin A9 in the cytosol. RXN-11388, encoded by GLYMA.18G218600 or GLYMA.11G201300 or GLYMA.03G106600 or GLYMA.18G218400.
- H2O + 8-oxo-dGTP -> H+ + diphosphate + 8-oxo-dGMP in the cytosol. 8-oxo-dGTP diphosphatase, encoded by GLYMA.02G131100 or GLYMA.02G118300 or GLYMA.01G090900 or GLYMA.U037000 or GLYMA.02G130900 or GLYMA.12G075000 or GLYMA.02G118100.
- H2O + 8-oxo-GTP -> H+ + diphosphate + 8-oxo-GMP in the cytosol. RXN-11397, encoded by GLYMA.02G131100 or GLYMA.02G118300 or GLYMA.01G090900 or GLYMA.U037000 or GLYMA.02G130900 or GLYMA.02G118100.
- 7,9,9'-cis-neurosporene -> 9'-cis-neurosporene in the cytosol. RXN-11400, encoded by GLYMA.02G188200.
- H+ + NADPH + oxygen + (Z)-phenylacetaldehyde oxime -> NADP+ + 2 H2O + phenylacetonitrile oxide in the cytosol. RXN-11412, encoded by GLYMA.04G189500 or GLYMA.U013600 or GLYMA.03G030800 or GLYMA.03G030300 or GLYMA.03G031400 or GLYMA.03G030600 or GLYMA.01G078300 or GLYMA.U013700 or GLYMA.03G030900 or GLYMA.03G031200 or GLYMA.03G031000 or GLYMA.03G029900 or GLYMA.17G255900 or GLYMA.18G100500 or GLYMA.03G030400 or GLYMA.03G030100.
- H+ + NADPH + oxygen + 3-METHYLTHIOPROPANALDOXIME_c -> NADP+ + 2 H2O + CPD-12389_c in the cytosol. RXN_11414_c, no gene assigned.
- H+ + NADPH + oxygen + CPDQT-341_c -> NADP+ + 2 H2O + CPD-12392_c in the cytosol. RXN_11415_c, no gene assigned.
- NADP+ + CPDQT-343_c -> H+ + NADPH + CPD-12395_c in the cytosol. RXN_11416_c, no gene assigned.
- H+ + NADPH + oxygen + CPDQT-405_c -> NADP+ + 2 H2O + CPD-12398_c in the cytosol. RXN_11417_c, no gene assigned.
- H+ + NADPH + oxygen + CPDQT-350_c -> NADP+ + 2 H2O + CPD-12401_c in the cytosol. RXN_11418_c, no gene assigned.
- H+ + NADPH + oxygen + CPDQT-262_c -> NADP+ + 2 H2O + CPD-12404_c in the cytosol. RXN_11419_c, no gene assigned.
- H2O + phenylacetohydroximoyl-glutathione -> L-glutamate + phenylacetohydroximoyl-cysteinylglycine in the cytosol. RXN-11428, encoded by GLYMA.13G255900 or GLYMA.08G066900 or GLYMA.07G183100 or GLYMA.17G070700.
- diphosphate + UDP-D-glucose -> H+ + UTP + glucose-1-phosphate in the cytosol. RXN-11505, encoded by GLYMA.04G245100 or GLYMA.06G118100.
- H+ + alpha;-D-xylose 1-phosphate + UTP -> diphosphate + UDP-alpha;-D-xylose in the cytosol. 2.7.7.11-RXN, encoded by GLYMA.06G118100 or GLYMA.04G245100.
- H+ + UTP + alpha;-D-glucuronate 1-phosphate -> diphosphate + UDP-alpha;-D-glucuronate in the cytosol. 2.7.7.44-RXN, encoded by GLYMA.06G118100 or GLYMA.06G242400 or GLYMA.04G245100.
- UDP-alpha;-D-glucuronate + wogonin -> H+ + UDP + wogonin 7-O-beta;-D-glucuronate in the cytosol. RXN-14060, no gene assigned.
- H+ + UDP-alpha;-D-glucuronate -> CO2 + UDP-D-apiose in the cytosol. RXN-7770, encoded by GLYMA.13G320500 or GLYMA.11G184400 or GLYMA.U025400 or GLYMA.12G084100 or GLYMA.12G180300 or GLYMA.12G087900 or GLYMA.11G190200.
- UDP-alpha;-D-glucuronate + soyasapogenol B -> H+ + UDP + soyasapogenol B-3-O-beta;-glucuronide in the cytosol. soyasapogenol B glucuronosyltransferase, no gene assigned.
- UDP-alpha;-D-glucuronate -> UDP-alpha;-D-galacturonate in the cytosol. UDP-GLUCURONATE-4-EPIMERASE-RXN, encoded by GLYMA.02G208000 or GLYMA.18G002200 or GLYMA.17G069600 or GLYMA.08G109100 or GLYMA.03G027300 or GLYMA.17G134300 or GLYMA.01G139500 or GLYMA.09G232900 or GLYMA.05G052100 or GLYMA.05G152300 or GLYMA.11G254900.
- H+ + UDP-alpha;-D-glucuronate -> CO2 + UDP-alpha;-D-xylose in the cytosol. UDP-GLUCURONATE-DECARBOXYLASE-RXN, encoded by GLYMA.17G027300 or GLYMA.U025400 or GLYMA.11G184400 or GLYMA.13G320500 or GLYMA.13G334500 or GLYMA.15G040000 or GLYMA.11G190200 or GLYMA.12G084100 or GLYMA.03G214700 or GLYMA.10G045800 or GLYMA.11G141300 or GLYMA.10G018400 or GLYMA.07G246600 or GLYMA.12G064600 or GLYMA.12G143400 or GLYMA.12G087900 or GLYMA.02G018000 or GLYMA.11G141200 or GLYMA.13G133800 or GLYMA.19G211300 or GLYMA.12G180300 or GLYMA.12G064700.
- H+ + UTP + N-acetyl-alpha;-D-glucosamine 1-phosphate -> diphosphate + UDP-N-acetyl-alpha;-D-glucosamine in the cytosol. NAG1P-URIDYLTRANS-RXN, encoded by GLYMA.12G133100 or GLYMA.09G113700 or GLYMA.10G114200 or GLYMA.08G086700 or GLYMA.05G132100.
- ATP + UDP-N-acetyl-alpha;-D-glucosamine -> H+ + ADP + UDP-N-acetyl-alpha;-D-glucosamine 3'-phosphate in the cytosol. RXN-12979, encoded by GLYMA.02G140600 or GLYMA.19G161900 or GLYMA.10G033500 or GLYMA.03G159900.
- UDP-N-acetyl-alpha;-D-glucosamine + 2-deoxystreptamine -> H+ + UDP + 2'-N-acetylparomamine in the cytosol. RXN-13122, encoded by GLYMA.13G339400.
- UDP-N-acetyl-alpha;-D-glucosamine + undecaprenyl-diphospho-N-acetylmuramoyl-L-alanyl-gamma;-D-glutamyl-L-lysyl- D-alanyl-D-alanine -> H+ + UDP + ditrans,octacis-undecaprenyldiphospho-N-acetyl-(N-acetylglucosaminyl)muramoyl-L-alanyl-gamma;-D-glutamyl-L-lysyl-D-alanyl-D-alanine in the cytosol. RXN-8976, encoded by GLYMA.05G242000 or GLYMA.08G049500.
- UDP-N-acetyl-alpha;-D-glucosamine + an (3R)-3-hydroxymyristoyl-[acp] -> a holo-[acyl-carrier protein] + UDP-3-O-[(3R)-3-hydroxymyristoyl]-N-acetyl-alpha;-D-glucosamine in the cytosol. UDPNACETYLGLUCOSAMACYLTRANS-RXN, encoded by GLYMA.01G003200 or GLYMA.07G128800.
- H2O + UDP-3-O-[(3R)-3-hydroxymyristoyl]-N-acetyl-alpha;-D-glucosamine -> Acetate + UDP-3-O-(3-hydroxymyristoyl)-alpha;-D-glucosamine in the cytosol. UDPACYLGLCNACDEACETYL-RXN, encoded by GLYMA.02G085100.
- UDP-3-O-(3-hydroxymyristoyl)-alpha;-D-glucosamine + an (3R)-3-hydroxymyristoyl-[acp] -> H+ + a holo-[acyl-carrier protein] + UDP-2,3-bis[O-(3R)-3-hydroxymyristoyl]-alpha;-D-glucosamine in the cytosol. UDPHYDROXYMYRGLUCOSAMNACETYLTRANS-RXN, encoded by GLYMA.11G002900 or GLYMA.01G240700.
- UDP-2,3-bis[O-(3R)-3-hydroxymyristoyl]-alpha;-D-glucosamine + 2,3-bis[(3R)-3-hydroxymyristoyl]-alpha;-D-glucosaminyl 1-phosphate -> H+ + UDP + lipid A disaccharide in the cytosol. LIPIDADISACCHARIDESYNTH-RXN, encoded by GLYMA.02G100600.
- ATP + lipid A disaccharide -> H+ + ADP + lipid IVA in the cytosol. TETRAACYLDISACC4KIN-RXN, encoded by GLYMA.08G318300 or GLYMA.18G095300.
- H2O + UDP-2,3-bis[O-(3R)-3-hydroxymyristoyl]-alpha;-D-glucosamine -> 2 H+ + 2,3-bis[(3R)-3-hydroxymyristoyl]-alpha;-D-glucosaminyl 1-phosphate + UMP in the cytosol. LIPIDXSYNTHESIS-RXN, no gene assigned.
- H2O + UTP -> H+ + phosphate + UDP in the cytosol. RXN-12196, encoded by GLYMA.02G107700 or GLYMA.01G154700 or GLYMA.01G047100 or GLYMA.11G089700 or GLYMA.01G158800.
- 2 H2O + UTP -> 2 H+ + 2 phosphate + UMP in the cytosol. RXN-12199, encoded by GLYMA.02G107700 or GLYMA.01G154700 or GLYMA.01G047100 or GLYMA.11G089700.
- H+ + UTP + N-acetyl-alpha;-D-galactosamine 1-phosphate -> diphosphate + UDP-N-acetyl-alpha;-D-galactosamine in the cytosol. UDP-N-acetylgalactosamine diphosphorylase, encoded by GLYMA.08G086700 or GLYMA.05G132100.
- UTP + 2'-deoxycytidine -> H+ + UDP + dCMP in the cytosol. RXN-14100, no gene assigned.
- H2O + UTP -> H+ + diphosphate + UMP in the cytosol. RXN-14139, no gene assigned.
- ATP + UTP + ammonium -> 2 H+ + phosphate + ADP + CTP in the cytosol. RXN-14325, no gene assigned.
- H+ + UTP + alpha;-D-galacturonate 1-phosphate -> diphosphate + UDP-alpha;-D-galacturonate in the cytosol. RXN-3, no gene assigned.
- H2O + petiveriin -> pyruvate + ammonium + phenylmethanesulfenate in the cytosol. RXN-11524, encoded by GLYMA.01G009200 or GLYMA.04G085700 or GLYMA.14G062400 or GLYMA.06G087200 or GLYMA.19G097600 or GLYMA.06G087300 or GLYMA.14G145400.
- H+ + NADPH + oxygen + 3-epi-6-deoxocathasterone -> NADP+ + H2O + 6-deoxotyphasterol in the cytosol. RXN-11531, encoded by GLYMA.02G104100 or GLYMA.02G104000 or GLYMA.02G051600 or GLYMA.11G073300 or GLYMA.08G193900 or GLYMA.04G030100 or GLYMA.01G170000 or GLYMA.07G010700.
- oxygen + 6-deoxotyphasterol -> H2O + typhasterol in the cytosol. RXN-4241, encoded by GLYMA.13G052900 or GLYMA.19G033900 or GLYMA.08G250000 or GLYMA.18G272300.
- H+ + NADPH + oxygen + typhasterol -> NADP+ + H2O + 7-oxatyphasterol in the cytosol. RXN-11538, encoded by GLYMA.18G272300 or GLYMA.08G250000 or GLYMA.19G033900 or GLYMA.13G052900.
- H+ + NADPH + oxygen + teasterone -> NADP+ + H2O + 7-oxateasterone in the cytosol. RXN-11537, encoded by GLYMA.18G272300 or GLYMA.08G250000 or GLYMA.19G033900 or GLYMA.13G052900.
- 7-oxateasterone -> 7-oxatyphasterol in the cytosol. RXN-11539, no gene assigned.
- NADP+ + H2O + carboxynorspermidine -> H+ + NADPH + propane-1,3-diamine + L-aspartate-semialdehyde in the cytosol. carboxynorspermidine synthase, encoded by GLYMA.12G021500.
- NADP+ + H2O + carboxyspermidine -> H+ + NADPH + putrescine + L-aspartate-semialdehyde in the cytosol. carboxyspermidine synthase, encoded by GLYMA.12G021500.
- oxygen + H2O + S-(2E,6E)-farnesyl-L-cysteine -> hydrogen peroxide + L-cysteine + (2E,6E)-farnesal in the cytosol. RXN-11623, encoded by GLYMA.06G155700.
- H+ + NADPH + (2E,6E)-farnesal -> NADP+ + (2E,6E)-farnesol in the cytosol. FARNESOL-DEHYDROGENASE-RXN, no gene assigned.
- ATP + (2E,6E)-farnesol -> H+ + ADP + 2-trans,-6-trans-farnesyl monophosphate in the cytosol. RXN-12304, encoded by GLYMA.18G059900.
- NAD + (2E,6E)-farnesol -> H+ + NADH + (2E,6E)-farnesal in the cytosol. farnesol dehydrogenase (NAD+), encoded by GLYMA.06G038700.
- NAD + H2O + (2E,6E)-farnesal -> 2 H+ + NADH + (2-trans-6-trans)-farnesoate in the cytosol. RXN-11619, no gene assigned.
- H+ + 3-oxo-myristate -> CO2 + 2-tridecanone in the cytosol. 3-oxo-myristate decarboxylase, encoded by GLYMA.07G117900 or GLYMA.07G118000 or GLYMA.11G059500 or GLYMA.01G182700 or GLYMA.11G059400 or GLYMA.01G181300.
- FAD -> AMP + riboflavin cyclic-4',5'-phosphate in the cytosol. RXN-11695, encoded by GLYMA.07G107100 or GLYMA.09G170600.
- H+ + ammonia <-> ammonium in the cytosol. RXN-11811, no gene assigned.
- ATP + CMP -> ADP + CDP in the cytosol. RXN-11832, encoded by GLYMA.09G232300 or GLYMA.12G004200 or GLYMA.07G121000 or GLYMA.03G102700.
- 2 H+ + 3 NADPH + 3 oxygen + 4alpha;,14alpha;-dimethyl-5alpha;-cholesta-8,24-dien-3beta;-ol -> 3 NADP+ + 4 H2O + Formate + 4alpha;-methyl-5alpha;-cholesta-8,14,24-trien-3beta;-ol in the cytosol. 4alpha;,14alpha;-dimethyl-5alpha;-cholesta-8,24-dien-3beta;-ol 14-demethylase, no gene assigned.
- 2 H+ + 2 NADPH + 2 oxygen + (+)-5-epi-aristolochene -> 2 NADP+ + 2 H2O + capsidiol in the cytosol. 5-epiaristolochene 1,3-dihydroxylase, encoded by GLYMA.18G080100.
- H2O + (KDO)2-lipid A -> 3-deoxy-D-manno-octulosonate + KDO-lipid A in the cytosol. 3-deoxy-D-manno-octulosonate hydrolase, encoded by GLYMA.13G092900 or GLYMA.13G092800 or GLYMA.17G067600.
- H+ + NADH + oxygen + CPD-12860_c -> NAD + H2O + CPD-12917_c in the cytosol. RXN_11956_c, no gene assigned.
- H+ + NADH + oxygen + CPD-12917_c -> NAD + 2 H2O + CPD-12927_c in the cytosol. RXN_11957_c, no gene assigned.
- ATP + UDP-N-acetylmuramoyl-L-alanyl--D-glutamate + D-lysine -> H+ + phosphate + ADP + UDP-N-acetylmuramoyl-L-alanyl-gamma;-D-glutamyl-D-lysine in the cytosol. RXN-12042, encoded by GLYMA.08G015200 or GLYMA.05G208600.
- H+ + N,N-dihydroxy-L-tryptophan -> CO2 + H2O + E-indol-3-ylacetaldoxime in the cytosol. N,N-dihydroxy-L-tryptophan carboxy-lyase, no gene assigned.
- H+ + NADPH + oxygen + E-indol-3-ylacetaldoxime -> NADP+ + 2 H2O + indole-3-acetonitrile oxide in the cytosol. RXN-11413, encoded by GLYMA.03G030600 or GLYMA.03G030100 or GLYMA.03G030400 or GLYMA.03G031400 or GLYMA.03G030900 or GLYMA.18G100500 or GLYMA.17G255900 or GLYMA.U013700 or GLYMA.03G031000 or GLYMA.03G031200 or GLYMA.03G030300 or GLYMA.01G078300 or GLYMA.03G030800 or GLYMA.03G029900 or GLYMA.U013600 or GLYMA.04G189500.
- E-indol-3-ylacetaldoxime <-> (Z)-indol-3-ylacetaldoxime in the cytosol. indol-3-ylacetaldoxime isomerase, no gene assigned.
- H2O + (2Z,4E,7E)-2-hydroxy-6-oxonona-2,4,7-triene-1,9-dioate -> H+ + fumarate + (2Z)-2-hydroxypenta-2,4-dienoate in the cytosol. RXN-12070, encoded by GLYMA.06G057200 or GLYMA.20G025700 or GLYMA.06G140200 or GLYMA.02G116200 or GLYMA.01G058400.
- NADP+ + cortisol -> H+ + NADPH + cortisone in the cytosol. RXN-12085, encoded by GLYMA.05G203300 or GLYMA.05G203400 or GLYMA.01G227900 or GLYMA.08G010800 or GLYMA.05G203200 or GLYMA.11G015100.
- H2O + tributyrin -> H+ + butanoate + 1,2-dibutyrin in the cytosol. RXN-12086, encoded by GLYMA.10G203300.
- H2O + vinylacetate -> Formate + allyl alcohol in the cytosol. RXN-12087, encoded by GLYMA.10G203300.
- NADP+ + allyl alcohol -> H+ + NADPH + acrolein in the cytosol. ALLYL-ALCOHOL-DEHYDROGENASE-RXN, encoded by GLYMA.03G066800 or GLYMA.09G229500 or GLYMA.12G006800 or GLYMA.03G066600 or GLYMA.01G102500 or GLYMA.01G102900 or GLYMA.03G070100 or GLYMA.01G102600 or GLYMA.18G187600 or GLYMA.07G137200 or GLYMA.03G066700 or GLYMA.18G187900 or GLYMA.03G091300 or GLYMA.03G098900 or GLYMA.12G193400 or GLYMA.13G309100 or GLYMA.07G123200 or GLYMA.03G098800 or GLYMA.03G098500 or GLYMA.03G099000 or GLYMA.18G298200 or GLYMA.03G097600 or GLYMA.03G098600 or GLYMA.12G193500 or GLYMA.08G363900 or GLYMA.06G222500.
- H+ + NADPH + acrolein -> NADP+ + propanal in the cytosol. RXN-12281, no gene assigned.
- propanal + norfuraneol -> H2O + (2E)-4-hydroxy-5-methyl-2-propylidene-3(2H)-furanone in the cytosol. RXN-9561, no gene assigned.
- H+ + NADPH + (2E)-4-hydroxy-5-methyl-2-propylidene-3(2H)-furanone -> NADP+ + 4-hydroxy-5-methyl-2-propyl-3(2H)-furanone in the cytosol. RXN-9567, encoded by GLYMA.19G008700 or GLYMA.19G008300 or GLYMA.19G008500 or GLYMA.19G008600 or GLYMA.16G073600.
- NADP+ + 3-dehydroshikimate -> H+ + NADPH + 3,5-didehydroshikimate in the cytosol. 3-dehydroshikimate dehydrogenase, encoded by GLYMA.08G264000 or GLYMA.01G082200 or GLYMA.20G230300.
- 3,5-didehydroshikimate -> gallate in the cytosol. RXN-12132, no gene assigned.
- H2O + (9Z,12Z)-15,16-epoxyoctadeca-9,12-dienoate -> (9Z,12Z)-15,16-dihydroxyoctadeca-9,12-dienoate in the cytosol. RXN-12140, no gene assigned.
- H2O + (12Z,15Z)-9,10-epoxyoctadeca-12,15-dienoate -> (12Z,15Z)-9,10-dihydroxyoctadeca-12,15-dienoate in the cytosol. RXN-12141, no gene assigned.
- H2O + (9Z,15Z)-12,13-epoxy-octadeca-9,15-dienoate -> (9Z,15Z)-12,13-dihydroxyoctadeca-9,15-dienoate in the cytosol. RXN-12142, no gene assigned.
- H+ + NADPH + oxygen + behenate -> NADP+ + H2O + 22-hydroxydocosanoate in the cytosol. behenate omega;-hydroxylase, encoded by GLYMA.19G003500 or GLYMA.11G100100 or GLYMA.09G282700 or GLYMA.20G002700.
- NADP+ + 22-hydroxydocosanoate -> H+ + NADPH + 22-oxo-docosanoate in the cytosol. RXN-12156, no gene assigned.
- NADP+ + H2O + 22-oxo-docosanoate -> 2 H+ + NADPH + docosanedioate in the cytosol. RXN-12157, no gene assigned.
- H2O + UDP -> H+ + phosphate + UMP in the cytosol. RXN-12197, encoded by GLYMA.02G107700 or GLYMA.01G154700 or GLYMA.01G047100 or GLYMA.11G089700.
- H+ + NADPH + (cis)-crotonaldehyde -> NADP+ + butanal in the cytosol. RXN-12292, no gene assigned.
- H+ + NADPH + 1-penten-3-one -> NADP+ + 1-pentan-3-one in the cytosol. RXN-12295, no gene assigned.
- H+ + NADPH + trans-4-hexen-3-one -> NADP+ + hexan-3-one in the cytosol. RXN-12296, no gene assigned.
- H+ + NADPH + trans-2-pentenal -> NADP+ + trans-2-pentenol in the cytosol. RXN-12297, encoded by GLYMA.03G241400 or GLYMA.01G102900 or GLYMA.10G155300 or GLYMA.20G233000 or GLYMA.19G238900 or GLYMA.03G238800.
- ATP + geranylgeraniol -> H+ + ADP + all-trans-geranyl-geranyl monophosphate in the cytosol. RXN-12325, encoded by GLYMA.18G059900.
- H2O + neo-lambda;-carrahexaose -> neo-lambda;-carratetraose + neo-lambda;-carrabiose in the cytosol. RXN-12428, encoded by GLYMA.03G076900 or GLYMA.01G111300.
- H2O + 1-palmitoyl-2-linoleoyl-phosphatidylcholine -> H+ + palmitate + 1-18:2-lysophosphatidylcholine in the cytosol. RXN-12430, encoded by GLYMA.15G081400 or GLYMA.13G231100 or GLYMA.12G129200 or GLYMA.07G204800.
- H+ + NADPH + (+)-pinoresinol -> NADP+ + (-)-lariciresinol in the cytosol. RXN-12451, encoded by GLYMA.09G211500 or GLYMA.16G103900.
- H+ + NADPH + (-)-lariciresinol -> NADP+ + (+)-secoisolariciresinol in the cytosol. (-)-lariciresinol reductase, encoded by GLYMA.09G211500 or GLYMA.16G103900 or GLYMA.06G001000 or GLYMA.01G009500.
- (S)-3-hydroxyhexanoyl-CoA -> H2O + trans-hex-2-enoyl-CoA in the cytosol. RXN-12567, encoded by GLYMA.17G034100 or GLYMA.07G239200 or GLYMA.01G088700.
- NAD + (S)-3-hydroxyhexanoyl-CoA -> H+ + NADH + 3-oxohexanoyl-CoA in the cytosol. 3-hydroxyhexanoyl-CoA dehydrogenase, no gene assigned.
- H2O + aminomethylpyrimidine -> ammonium + hydroxymethylpyrimidine in the cytosol. RXN-12613, encoded by GLYMA.20G226700 or GLYMA.10G164300.
- NADP+ + sphinganine (C20) -> H+ + NADPH + 3-dehydrosphinganine (C20) in the cytosol. RXN-12642, encoded by GLYMA.13G207200 or GLYMA.15G105400.
- NADP+ + L-threo-sphinganine -> H+ + NADPH + 3-dehydrosphinganine in the cytosol. RXN-12645, encoded by GLYMA.13G207200 or GLYMA.15G105400.
- H+ + NADPH + perakine -> NADP+ + raucaffrinoline in the cytosol. RXN-12673, encoded by GLYMA.10G243700 or GLYMA.06G260200 or GLYMA.10G161700 or GLYMA.08G259500 or GLYMA.06G260300 or GLYMA.03G248700 or GLYMA.03G248400 or GLYMA.03G248500 or GLYMA.19G244200 or GLYMA.03G248600 or GLYMA.19G098800 or GLYMA.03G246700 or GLYMA.10G243600 or GLYMA.10G109700 or GLYMA.19G098700 or GLYMA.16G119300 or GLYMA.19G255400 or GLYMA.16G082100 or GLYMA.12G141600.
- H+ + NADPH + oxygen + 30-hydroxy-beta;-amyrin -> NADP+ + H2O + 11alpha;,30-dihydroxy-beta;-amyrin in the cytosol. 30-hydroxy-beta;-amyrin 11-hydroxylase, encoded by GLYMA.01G199800.
- H+ + NADPH + oxygen + 11alpha;,30-dihydroxy-beta;-amyrin -> NADP+ + 2 H2O + 30-hydroxy-11-oxo-beta;-amyrin in the cytosol. 11alpha;,30-dihydroxy-beta;-amyrin dehydrogenase, encoded by GLYMA.13G261700 or GLYMA.15G243300 or GLYMA.15G244300 or GLYMA.13G262000 or GLYMA.15G245100 or GLYMA.06G227400 or GLYMA.08G238100 or GLYMA.06G227300 or GLYMA.06G238500 or GLYMA.13G277100 or GLYMA.13G262100 or GLYMA.15G245300 or GLYMA.15G244200 or GLYMA.09G102200.
- H2O + pheophytin b -> H+ + pheophorbide b + phytol in the cytosol. RXN-12686, encoded by GLYMA.09G226000 or GLYMA.12G010600 or GLYMA.10G135400 or GLYMA.09G230500 or GLYMA.20G214000 or GLYMA.U018300 or GLYMA.02G055200 or GLYMA.16G138000 or GLYMA.18G000300.
- NAD + phytol -> H+ + NADH + phytenal in the cytosol. phytol dehydrogenase, no gene assigned.
- NAD + H2O + phytenal -> 2 H+ + NADH + phytenate in the cytosol. phytenal dehydrogenase, no gene assigned.
- H2O + (1E,2Z)-3-hydroxy-5,9,17-trioxo-4,5:9,10-disecoandrosta-1 (10),2-dien-4-oate -> H+ + 3-[(3aS,4S,7aS)-7a-methyl-1,5-dioxo-octahydro-1H-inden-4-yl]propanoate + (2Z,4Z)-2-hydroxyhexa-2,4-dienoate in the cytosol. RXN-12718, encoded by GLYMA.20G217600 or GLYMA.10G111700 or GLYMA.11G209300 or GLYMA.03G194800 or GLYMA.04G056700.
- NADH + H2O -> (S)-NADHX in the cytosol. RXN-12753, no gene assigned.
- ATP + (S)-NADHX -> H+ + NADH + phosphate + ADP in the cytosol. NADH-forming), encoded by GLYMA.17G016200 or GLYMA.07G257800.
- (R)-NADHX <-> (S)-NADHX in the cytosol. NAD(P)H-hydrate epimerase, encoded by GLYMA.04G093600 or GLYMA.06G095500.
- NADH + H2O -> (R)-NADHX in the cytosol. RXN-12754, no gene assigned.
- H+ + NADPH + oxygen + abieta-7,13-dien-18-ol -> NADP+ + 2 H2O + abieta-7,13-diene-18-al in the cytosol. RXN-12799, encoded by GLYMA.01G047300 or GLYMA.20G050000 or GLYMA.03G021500 or GLYMA.12G154100 or GLYMA.06G241200 or GLYMA.01G122300 or GLYMA.07G083400 or GLYMA.08G140500 or GLYMA.09G186400 or GLYMA.20G152300 or GLYMA.07G083200 or GLYMA.05G182800 or GLYMA.03G020400 or GLYMA.08G140600 or GLYMA.09G160900 or GLYMA.07G083300 or GLYMA.16G133800 or GLYMA.16G210300 or GLYMA.07G089700 or GLYMA.03G021600.
- NADPH + oxygen + abieta-7,13-diene-18-al -> NADP+ + H2O + abieta-7,13-diene-18-oate in the cytosol. RXN-8510, encoded by GLYMA.09G160900 or GLYMA.16G210300 or GLYMA.01G047300 or GLYMA.01G122300.
- H+ + NADPH + oxygen + ent-cassa-12,15-diene -> NADP+ + H2O + ent-11beta;-hydroxycassa-12,15-diene in the cytosol. RXN-12884, no gene assigned.
- 3 H+ + hydrogen carbonate + cyanate -> 2 CO2 + ammonium in the cytosol. RXN-12893, encoded by GLYMA.10G005200.
- H+ + H2O + (Z)-3-ureidoacrylate peracid -> CO2 + ammonium + (Z)-3-peroxyaminoacrylate in the cytosol. RXN-12894, encoded by GLYMA.07G018600 or GLYMA.08G203800.
- H+ + H2O + (Z)-2-methylureidoacrylate peracid -> CO2 + ammonium + (Z)-2-methyl-peroxyaminoacrylate in the cytosol. RXN-12895, encoded by GLYMA.07G018600 or GLYMA.08G203800.
- H2O + (Z)-2-methylureidoacrylate peracid -> H+ + carbamate + (Z)-2-methyl-peroxyaminoacrylate in the cytosol. peroxyureidoacrylate/ureidoacrylate amidohydrolase, encoded by GLYMA.07G018600 or GLYMA.08G203800.
- NADP+ + (S)-benzoin -> H+ + NADPH + benzil in the cytosol. RXN-12898, encoded by GLYMA.15G135500 or GLYMA.09G029700.
- NADP+ + dTDP-D-oliose -> H+ + NADPH + dTDP-4-oxo-2,6-dideoxy-alpha;-D-glucose in the cytosol. dTDP-4-oxo-2,6-dideoxy-D-glucose 4-ketoreductase (dTDP-D-oliose producing), encoded by GLYMA.18G042600.
- NADP+ + dTDP-4-oxo-2,6-dideoxy-alpha;-D-glucose -> 2 H+ + NADPH + dTDP-(2R,6S)-6-hydroxy-2-methyl-3-oxo-3,6-dihydro-2H-pyran-4-olate in the cytosol. dTDP-3,4-diketo-2,6-dideoxy-D-glucose 3-ketoreductase, encoded by GLYMA.11G214100 or GLYMA.20G172400.
- H+ + dTDP-(2R,6S)-6-hydroxy-2-methyl-3-oxo-3,6-dihydro-2H-pyran-4-olate -> dTDP-3,4-didehydro-2,6-dideoxy-alpha;-D-glucose in the cytosol. RXN-12943, no gene assigned.
- dTDP-3,4-didehydro-2,6-dideoxy-alpha;-D-glucose -> H+ + dTDP + maltol in the cytosol. RXN-15234, no gene assigned.
- ATP + dTDP <-> ADP + TTP in the cytosol. DTDPKIN-RXN, encoded by GLYMA.07G115900 or GLYMA.03G109500.
- 2 H2O + TTP -> 2 H+ + 2 phosphate + dTMP in the cytosol. RXN-14200, no gene assigned.
- ATP + dTMP <-> ADP + dTDP in the cytosol. DTMPKI-RXN, encoded by GLYMA.13G277200.
- H2O + dTDP -> H+ + phosphate + dTMP in the cytosol. RXN-14213, no gene assigned.
- H2O + TTP -> H+ + diphosphate + dTMP in the cytosol. RXN0-5107, no gene assigned.
- H2O + TTP -> H+ + phosphate + dTDP in the cytosol. THYMIDINE-TRIPHOSPHATASE-RXN, no gene assigned.
- NAD + dTDP-4-oxo-2,6-dideoxy-alpha;-D-glucose -> 2 H+ + NADH + dTDP-(2R,6S)-6-hydroxy-2-methyl-3-oxo-3,6-dihydro-2H-pyran-4-olate in the cytosol. dTDP-3,4-diketo-2,6-dideoxy-D-glucose 3-ketoreductase, encoded by GLYMA.11G214100 or GLYMA.20G172400.
- NADP+ + dTDP-4-dehydro-2,6-dideoxy-alpha;-D-allose -> 2 H+ + NADPH + dTDP-(2R,6S)-6-hydroxy-2-methyl-3-oxo-3,6-dihydro-2H-pyran-4-olate in the cytosol. dTDP-(2R,6S)-6-hydroxy-2-methyl-3-oxo-3,6-dihydro-2H-pyran-4-olate 3-ketoreductase (dTDP-4-dehydro-2,6-dideoxy-alpha;-D-allose-forming), encoded by GLYMA.05G165200 or GLYMA.08G122600 or GLYMA.02G005200.
- NAD + dTDP-4-dehydro-2,6-dideoxy-alpha;-D-allose -> 2 H+ + NADH + dTDP-(2R,6S)-6-hydroxy-2-methyl-3-oxo-3,6-dihydro-2H-pyran-4-olate in the cytosol. dTDP-(2R,6S)-6-hydroxy-2-methyl-3-oxo-3,6-dihydro-2H-pyran-4-olate 3-ketoreductase (dTDP-4-dehydro-2,6-dideoxy-alpha;-D-allose-forming), encoded by GLYMA.05G165200 or GLYMA.08G122600 or GLYMA.02G005200.
- NADP+ + 3R-hydroxy-docosapentaenoyl [acp] -> H+ + NADPH + a 3-oxo-docosapentaenoyl [acp] in the cytosol. RXN-13008, no gene assigned.
- H2O + 2-oxoglutaramate -> 2-oxoglutarate + ammonium in the cytosol. 2-oxoglutaramate amidase, no gene assigned.
- H+ + H2O + N-methylmyosmine -> pseudooxynicotine in the cytosol. RXN-13077, no gene assigned.
- (R)-NADPHX <-> (S)-NADPHX in the cytosol. RXN-13142, encoded by GLYMA.04G093600 or GLYMA.06G095500.
- ATP + (S)-NADPHX -> H+ + NADPH + phosphate + ADP in the cytosol. RXN-13139, encoded by GLYMA.17G016200 or GLYMA.07G257800.
- H+ + NADH + oxygen + 2,2'-dihydroxybiphenyl -> NAD + H2O + 2,2',3-trihydroxybiphenyl in the cytosol. 2,2'-dihydroxybiphenyl-3-monooxygenase, encoded by GLYMA.11G248400 or GLYMA.18G008800.
- H+ + NADH + oxygen + 2,2',3-trihydroxybiphenyl -> NAD + H2O + 2,2',3,3'-tetrahydroxybiphenyl in the cytosol. trihydroybiphenyl 3'-monooxygenase, encoded by GLYMA.11G248400 or GLYMA.18G008800.
- H+ + NADH + oxygen + 2-propylphenol -> NAD + H2O + 3-propylcatechol in the cytosol. 2-propylphenol-3-monooxygenase, encoded by GLYMA.11G248400 or GLYMA.18G008800.
- H+ + NADH + oxygen + 2-isopropylphenol -> NAD + H2O + 3-isopropylcatechol in the cytosol. 2-isopropylphenol-3-monooxygenase, encoded by GLYMA.11G248400 or GLYMA.18G008800.
- NAD + (2R,3S)-3-isopropylmalate -> NADH + CO2 + 4-methyl-2-oxopentanoate in the cytosol. RXN-13158, encoded by GLYMA.15G005400 or GLYMA.13G367900 or GLYMA.11G079000.
- (2R,3S)-3-isopropylmalate <-> (2S)-2-isopropylmalate in the cytosol. RXN-13163, encoded by GLYMA.07G032200 or GLYMA.08G210500 or GLYMA.12G176600 or GLYMA.14G217300 or GLYMA.17G256100 or GLYMA.20G199600 or GLYMA.16G057900.
- 2 H+ + 3 NADPH + 3 oxygen + 4,4-dimethyl-5alpha;-cholest-7-en-3beta;-ol -> 3 NADP+ + 3beta-hydroxy-4beta-methyl-5alpha-cholest-7-ene-4alpha-carboxylate + 4 H2O in the cytosol. RXN-13188, encoded by GLYMA.02G030900 or GLYMA.01G035200 or GLYMA.01G035100 or GLYMA.09G269200 or GLYMA.05G053300 or GLYMA.05G069500 or GLYMA.17G135800.
- 2 H+ + 3 NADH + 3 oxygen + 4,4-dimethyl-5alpha;-cholest-7-en-3beta;-ol -> 3 NAD + 3beta-hydroxy-4beta-methyl-5alpha-cholest-7-ene-4alpha-carboxylate + 4 H2O in the cytosol. RXN-13188, encoded by GLYMA.02G030900 or GLYMA.01G035200 or GLYMA.01G035100 or GLYMA.09G269200 or GLYMA.05G053300 or GLYMA.05G069500 or GLYMA.17G135800.
- 2 H+ + 3 NADPH + 3 oxygen + magnesium-protoporphyrin IX 13-monomethyl ester -> 3 NADP+ + 5 H2O + 2,4-divinyl protochlorophyllide a in the cytosol. RXN-13191, encoded by GLYMA.18G049400 or GLYMA.11G201500 or GLYMA.19G123800 or GLYMA.03G119500.
- 2 ATP + D-myo-inositol (1,4,5)-trisphosphate -> 2 H+ + 2 ADP + D-myo-inositol 1,3,4,5,6-pentakisphosphate in the cytosol. RXN-13197, encoded by GLYMA.12G240900.
- NAD + n-propanol -> H+ + NADH + propanal in the cytosol. propanol dehydrogenase, no gene assigned.
- 2 ATP + ammonium + hydrogen carbonate -> 2 H+ + phosphate + 2 ADP + carbamoyl-phosphate in the cytosol. carbamoyl-phosphate synthase, encoded by GLYMA.13G328600 or GLYMA.15G045100 or GLYMA.16G089200 or GLYMA.20G057200 or GLYMA.04G171000 or GLYMA.05G188500 or GLYMA.06G150000 or GLYMA.04G216000 or GLYMA.20G148800.
- oxygen + Alpha-linolenate -> 13(S)-HPOTE in the cytosol. RXN-1321, encoded by GLYMA.08G189100 or GLYMA.13G075900 or GLYMA.20G053700 or GLYMA.07G034800 or GLYMA.13G030300 or GLYMA.13G347600 or GLYMA.20G054100 or GLYMA.07G039900 or GLYMA.19G263300 or GLYMA.20G054000 or GLYMA.11G130200 or GLYMA.16G008700 or GLYMA.07G034900 or GLYMA.12G054700 or GLYMA.13G239000 or GLYMA.15G074300 or GLYMA.08G102900 or GLYMA.07G196800 or GLYMA.11G197500 or GLYMA.U039300 or GLYMA.03G264300 or GLYMA.11G130300.
- 13(S)-HPOTE -> (9Z)-12-oxo-dodec-9-enoate + cis-3-hexenal in the cytosol. RXN-1345, encoded by GLYMA.12G191400.
- (9Z)-12-oxo-dodec-9-enoate -> traumatin in the cytosol. RXN-1349, no gene assigned.
- H+ + NADPH + cis-3-hexenal -> NADP+ + (3Z)-hex-3-en-ol in the cytosol. RXN-12300, encoded by GLYMA.03G241400 or GLYMA.10G155300 or GLYMA.20G233000 or GLYMA.16G042000 or GLYMA.07G258200 or GLYMA.19G238900 or GLYMA.03G238800 or GLYMA.03G238900.
- cis-3-hexenal <-> trans-2-hexenal in the cytosol. RXN-1346, no gene assigned.
- H+ + NADPH + trans-2-hexenal -> NADP+ + trans-2-hexenol in the cytosol. RXN-12299, encoded by GLYMA.03G241400 or GLYMA.01G102900 or GLYMA.10G155300 or GLYMA.20G233000 or GLYMA.19G238900 or GLYMA.03G238800.
- H+ + NADH + cis-3-hexenal -> NAD + (3Z)-hex-3-en-ol in the cytosol. RXN-1347, no gene assigned.
- 13(S)-HPOTE -> H2O + 12,13(S)-epoxylinolenate in the cytosol. RXN1F-19, encoded by GLYMA.14G078600 or GLYMA.17G246500 or GLYMA.04G035000 or GLYMA.09G114800.
- 12,13(S)-epoxylinolenate <-> 12-oxo-cis-10,15-phytodienoate in the cytosol. ALLENE-OXIDE-CYCLASE-RXN, encoded by GLYMA.02G099200 or GLYMA.01G086900 or GLYMA.08G256600 or GLYMA.18G280900 or GLYMA.13G047300 or GLYMA.19G044900.
- H+ + NADPH + 12-oxo-cis-10,15-phytodienoate -> NADP+ + 3-oxo-2-(cis-2'-pentenyl)-cyclopentane-1-octanoate in the cytosol. 12-OXOPHYTODIENOATE-REDUCTASE-RXN, encoded by GLYMA.06G017000 or GLYMA.17G261900 or GLYMA.13G109800 or GLYMA.11G007600 or GLYMA.13G109700 or GLYMA.17G209900 or GLYMA.14G223600 or GLYMA.13G186200 or GLYMA.17G049900 or GLYMA.04G184800 or GLYMA.06G016900 or GLYMA.01G235600 or GLYMA.15G223900 or GLYMA.19G057500 or GLYMA.17G050000.